# Sulfur cycle - Francisella philomiragia O#319-067
KEGG pathway fpx01320
Organism: Francisella philomiragia O#319-067 (Prokaryotes > Bacteria > other Gammaproteobacteria > Francisella)
The steps and any description are KEGG's general ones. This genome's genes are matched to them by orthology.
Class: Pathway map

Reactions
  Hydrogen sulfide => L-Cysteine. O-Acetyl-L-serine + Hydrogen sulfide <=> L-Cysteine + Acetate (R00897, EC 2.5.1.47). Catalysed by cysteine synthase: cysK (KU46_754).

Modules complete in this genome
  Cysteine biosynthesis, serine => cysteine (M00021)
